One subsystem of Lactobacillus rhamnosus strain 40f (Tjmoutinho/Lactobacillus), a genome-scale metabolic model of Lacticaseibacillus rhamnosus: 17 reactions and 17 genes.
The model file names no subsystems; reactions are grouped by the subsystem or pathway that their identifiers have in BiGG, VMH, KEGG or MetaCyc, so a group may be only a fragment of its pathway.

reaction | equation | compartment | EC | gene rule | PMID
L-ribulose-5-phosphate 4-epimerase | L-ribulose-5-phosphate <=> D-Xylulose5-phosphate | cytosol | 5.1.3.4 | 47715__SBML_DOTcSBML_DOT__peg_._1046 | -
ATP:D-xylulose 5-phosphotransferase | ATP + D-Lyxulose <=> ADP + H+ + D-Xylulose5-phosphate | cytosol | 2.7.1.17 | 47715__SBML_DOTcSBML_DOT__peg_._2436 | -
ATP:D-ribulose 5-phosphotransferase | ATP + D-Ribulose <=> ADP + H+ + D-Ribulose5-phosphate | cytosol | 2.7.1.16, 2.7.1.47 | 47715__SBML_DOTcSBML_DOT__peg_._2931 or 47715__SBML_DOTcSBML_DOT__peg_._2932 | -
D-xylose aldose-ketose-isomerase | Xylose <=> D-Lyxulose | cytosol | 5.3.1.5 | 47715__SBML_DOTcSBML_DOT__peg_._1563 | -
UTP:alpha-D-glucose-1-phosphate uridylyltransferase | UTP + Glucose-1-phosphate <=> PPi + UDP-glucose | cytosol | 2.7.7.9 | 47715__SBML_DOTcSBML_DOT__peg_._1594 | -
ATP:3-dehydro-L-gulonate 6-phosphotransferase | ATP + 3-Dehydro-L-gulonate <=> ADP + H+ + 3-keto-L-gulonate-6-phosphate | cytosol | 2.7.1.53 | 47715__SBML_DOTcSBML_DOT__peg_._2848 | -
D-Galacturonate aldose-ketose-isomerase | D-Galacturonate <=> D-Tagaturonate | cytosol | 5.3.1.12 | 47715__SBML_DOTcSBML_DOT__peg_._836 | -
ATP:L-xylulose 1-phosphotransferase | ATP + L-Lyxulose <=> ADP + H+ + L-Xylulose 1-phosphate | cytosol | 2.7.1.5 | 47715__SBML_DOTcSBML_DOT__peg_._1283 or 47715__SBML_DOTcSBML_DOT__peg_._2848 | -
L-xylulose 1-phosphate glycolaldehyde-lyase (glycerone-phosphate-forming) | L-Xylulose 1-phosphate <=> Glycerone-phosphate + Glycolaldehyde | cytosol | 4.1.2.19 | 47715__SBML_DOTcSBML_DOT__peg_._678 | -
L-ribulose-5-phosphate 3-epimerase | L-ribulose-5-phosphate <=> L-Xylulose 5-phosphate | cytosol | 5.-.-.-, 5.1.3.1, 5.1.3.22 | 47715__SBML_DOTcSBML_DOT__peg_._1940 or 47715__SBML_DOTcSBML_DOT__peg_._858 | -
ATP:L-xylulose 5-phosphotransferase | ATP + L-Lyxulose <=> ADP + H+ + L-Xylulose 5-phosphate | cytosol | 2.7.1.53 | 47715__SBML_DOTcSBML_DOT__peg_._2848 | -
D-Mannonate:NAD+ 5-oxidoreductase | NAD + D-Mannonate <=> NADH + H+ + D-Fructuronate | cytosol | 1.1.1.57 | 47715__SBML_DOTcSBML_DOT__peg_._834 | -
D-glucuronate aldose-ketose-isomerase | Glucuronate <=> D-Fructuronate | cytosol | 5.3.1.12 | 47715__SBML_DOTcSBML_DOT__peg_._836 | -
L-Arabitol:NADP+ 1-oxidoreductase | NADP + L-Lyxitol <=> NADPH + H+ + L-Arabinose | cytosol | 1.1.1.21 | 47715__SBML_DOTcSBML_DOT__peg_._1899 | -
L-Arabinose aldose-ketose-isomerase | L-Arabinose <=> L-Ribulose | cytosol | 5.3.1.4 | 47715__SBML_DOTcSBML_DOT__peg_._2607 | -
D-mannonate hydro-lyase | D-Mannonate => H2O + 2-keto-3-deoxygluconate | cytosol | 4.2.1.8 | 47715__SBML_DOTcSBML_DOT__peg_._835 | -
2-Dehydro-3-deoxy-D-gluconate:NAD+ 5-oxidoreductase | NAD + 2-keto-3-deoxygluconate <=> NADH + H+ + 2,5-Diketo-3-deoxy-D-gluconate | cytosol | 1.1.1.125, 1.1.1.127 | 47715__SBML_DOTcSBML_DOT__peg_._1303 or 47715__SBML_DOTcSBML_DOT__peg_._1303 | -

Genes: 47715__SBML_DOTcSBML_DOT__peg_._2436, 47715__SBML_DOTcSBML_DOT__peg_._1046, 47715__SBML_DOTcSBML_DOT__peg_._2931, 47715__SBML_DOTcSBML_DOT__peg_._2932, 47715__SBML_DOTcSBML_DOT__peg_._2607, 47715__SBML_DOTcSBML_DOT__peg_._1563, 47715__SBML_DOTcSBML_DOT__peg_._1594, 47715__SBML_DOTcSBML_DOT__peg_._1303, 47715__SBML_DOTcSBML_DOT__peg_._2848, 47715__SBML_DOTcSBML_DOT__peg_._836, 47715__SBML_DOTcSBML_DOT__peg_._1283, 47715__SBML_DOTcSBML_DOT__peg_._1940, 47715__SBML_DOTcSBML_DOT__peg_._858, 47715__SBML_DOTcSBML_DOT__peg_._834, 47715__SBML_DOTcSBML_DOT__peg_._1899, 47715__SBML_DOTcSBML_DOT__peg_._835, 47715__SBML_DOTcSBML_DOT__peg_._678

Subsystem: Pentose and glucuronate interconversions